AGORA2 Bacteroides fragilis CL07T00C01: Tryptophan metabolism
Organism: Bacteroides fragilis CL07T00C01
15 reactions and 17 genes.

1. 3-Hydroxykynurenamine Decarboxy-Lyase (3HXKYNDCL), EC 1.1.1.59
   3-hydroxy-L-kynurenine + proton -> 3-Hydroxykynurenamine + Carbon dioxide  (cytosol)
   Genes: WP_032496705.1

2. anthranilate synthase (ANS), EC 4.1.3.27
   chorismate + L-glutamine -> anthranilate + L-glutamate + proton + Pyruvate  (cytosol)
   Genes: 997882.3.82_2.peg or 997882.3.83_1.peg

3. anthranilate phosphoribosyltransferase (ANPRT), EC 2.4.2.18
   anthranilate + 5-Phospho-alpha-D-ribose 1-diphosphate -> Diphosphate + N-(5-Phospho-D-ribosyl)anthranilate  (cytosol)
   Genes: 997882.3.81_5.peg

4. phosphoribosylanthranilate isomerase (PRAI), EC 5.3.1.24
   N-(5-Phospho-D-ribosyl)anthranilate <-> 1-(2-Carboxyphenylamino)-1-deoxy-D-ribulose 5-phosphate  (cytosol)
   Genes: 997882.3.79_6.peg

5. indole-3-glycerol-phosphate synthase (IGPS), EC 4.1.1.48
   1-(2-Carboxyphenylamino)-1-deoxy-D-ribulose 5-phosphate + proton -> C-(3-Indolyl)-glycerol 3-phosphate + Carbon dioxide + Water  (cytosol)
   Genes: 997882.3.80_9.peg

6. tryptophan synthase (indoleglycerol phosphate) (TRPS1), EC 4.2.1.20
   C-(3-Indolyl)-glycerol 3-phosphate + L-serine -> Glyceraldehyde 3-phosphate + Water + L-tryptophan  (cytosol)
   Genes: 997882.3.78_10.peg or 997882.3.84_11.peg

7. (1S,2R)-1-C-(indol-3-yl)glycerol 3-phosphate (TRPS3r), EC 4.2.1.20
   C-(3-Indolyl)-glycerol 3-phosphate <-> Glyceraldehyde 3-phosphate + Indole  (cytosol)
   Genes: HMPREF1055_RS21495 and HMPREF1055_RS21465

8. tryptophan synthase (indole) (TRPS2), EC 4.2.1.122, 4.2.1.20
   Indole + L-serine -> Water + L-tryptophan  (cytosol)
   Genes: HMPREF1055_RS21495 and HMPREF1055_RS21465

9. TRPAS2i
   Water + L-tryptophan -> Indole + Ammonium + Pyruvate  (cytosol)

10. anthranilate synthase 2 (ANS2), EC 4.1.3.27
   chorismate + Ammonium -> anthranilate + Water + proton + Pyruvate  (cytosol)
   Genes: HMPREF1055_RS21475 and HMPREF1055_RS21470

11. 5-(2-Formylethyl)-4,6-dihydroxypicolinate: NADP+ Oxidoreductase (FEDHPNTOR)
   5-(beta-Formylethyl)-4,6-dihydroxypicolinate + Water + Nicotinamide adenine dinucleotide phosphate <-> 5-(beta-Carboxyethyl)-4,6-dihydroxypicolinate + 2 proton + Nicotinamide adenine dinucleotide phosphate - reduced  (cytosol)
   Genes: HMPREF1055_RS10215 or WP_005784257.1

12. 5-(2-Formylethyl)-4,6-dihydroxypicolinate: NAD+ Oxidoreductase (FEDHPOR)
   5-(beta-Formylethyl)-4,6-dihydroxypicolinate + Water + Nicotinamide adenine dinucleotide <-> 5-(beta-Carboxyethyl)-4,6-dihydroxypicolinate + 2 proton + Nicotinamide adenine dinucleotide - reduced  (cytosol)
   Genes: WP_005784257.1 or HMPREF1055_RS10215

13. 3-Hydroxyanthranilate carboxylyase (HACL)
   3-hydroxyanthranilate <-> 2-Aminophenol + Carbon dioxide  (cytosol)
   Genes: WP_032496705.1

14. Catalase (HMR_4227), EC 1.11.1.6
   2 3-hydroxyanthranilate + 4 O2 -> Cinnavalininate + 2 Hydrogen peroxide + 4 proton + 2 superoxide  (cytosol)
   Genes: HMPREF1055_RS13940 or WP_005785885.1

15. Picolinic Acid Decarboxylase (PCLAD), EC 4.1.1.45
   cis,cis-2-amino-3-(3-oxoprop-1-enyl)but-2-enedioate + proton -> 2-aminomuconate 6-semialdehyde(1-) + Carbon dioxide  (cytosol)
   Genes: WP_005791971.1